FNEB7-bin-3_model_KBase_model (celawson87/reverseEcology): Nicotinate and nicotinamide metabolism
Organism: an organism or community that the file does not name
9 reactions and 12 genes.
The model file names no subsystems; reactions are grouped by the subsystem or pathway that their identifiers have in BiGG, VMH, KEGG or MetaCyc, so a group may be only a fragment of its pathway.

1. NADPH:NAD+ oxidoreductase (B-specific), EC 1.6.1.1, 1.6.1.2, 1.6.1.3
   NAD + NADPH ⇌ NADH + NADP  (cytosol_0)
   Genes: ((FNEB7-bin-3.genome.CDS.6269 or FNEB7-bin-3.genome.CDS.4876)) or ((FNEB7-bin-3.genome.CDS.4280 or FNEB7-bin-3.genome.CDS.5051)) or ((FNEB7-bin-3.genome.CDS.5050))

2. ATP:N-ribosylnicotinamide 5'-phosphotransferase, EC 2.7.1.22
   ATP + N-Ribosylnicotinamide ⇌ ADP + H+ + Nicotinamide ribonucleotide  (cytosol_0)
   Genes: ((FNEB7-bin-3.genome.CDS.4900)) or ((FNEB7-bin-3.genome.CDS.2797))

3. ATP:nicotinamide-nucleotide adenylyltransferase, EC 2.7.7.1, 2.7.7.18
   ATP + Nicotinamide ribonucleotide ⇌ NAD + PPi  (cytosol_0)
   Genes: ((FNEB7-bin-3.genome.CDS.4900)) or ((FNEB7-bin-3.genome.CDS.5904))

4. L aspartate oxygen oxidoreductase, EC 1.4.3.16
   O2 + L-Aspartate → H2O2 + H+ + Iminoaspartate  (cytosol_0)
   Genes: FNEB7-bin-3.genome.CDS.5897

5. glycerone phosphate iminosuccinate alkyltransferase cyclizing, EC 2.5.1.72
   Glycerone-phosphate + Iminoaspartate → 2 H2O + Phosphate + Quinolinate  (cytosol_0)
   Genes: FNEB7-bin-3.genome.CDS.6636

6. Nicotinate nucleotide pyrophosphate phosphoribosyltransferase carboxylating, EC 2.4.2.19
   H+ + PRPP + Quinolinate → CO2 + PPi + Nicotinate ribonucleotide  (cytosol_0)
   Genes: FNEB7-bin-3.genome.CDS.7597

7. ATP:nicotinamide-nucleotide adenylyltransferase, EC 2.7.7.1, 2.7.7.18
   ATP + Nicotinate ribonucleotide ⇌ PPi + Deamido-NAD  (cytosol_0)
   Genes: FNEB7-bin-3.genome.CDS.5904

8. Deamido-NAD+:L-glutamine amido-ligase (AMP-forming), EC 6.3.5.1
   H2O + ATP + L-Glutamine + Deamido-NAD → NAD + PPi + AMP + L-Glutamate + 2 H+  (cytosol_0)
   Genes: FNEB7-bin-3.genome.CDS.7278

9. deamido NAD ammonia ligase AMP forming, EC 6.3.1.5, 6.3.5.1
   ATP + NH3 + Deamido-NAD → NAD + PPi + AMP + 2 H+  (cytosol_0)
   Genes: FNEB7-bin-3.genome.CDS.7278